Cardiolipin Biosynthesis CL(12:0/16:0/18:1(11Z)/20:1(11Z)) (SMP0006433, PW007231)

Organism: Saccharomyces cerevisiae
Category: Metabolic

Steps:
1. Hydrogen Ion + Glycerone phosphate + NADPH => NADP + Glycerol 3-phosphate
2. (2E)-Hexadecenoyl-CoA + Glycerol 3-phosphate => Coenzyme A + 1-palmitoylglycerol 3-phosphate; catalyst: Glycerol-3-phosphate O-acyltransferase (GPT2, SCT1)
3. Palmityl-CoA + 1-palmitoylglycerol 3-phosphate => Coenzyme A + PA(12:0/16:0); catalyst: oleoyl-CoA: lysophosphatidate acyltransferase (LOA1, ALE1, TGL4, SLC1, TGL5)
4. Transport: PA(12:0/16:0) [Mitochondrial Outer Membrane] => PA(12:0/16:0) [Inner Membrane]; transporter: Ups1/Mdm35p heterodimer (UPS1, MDM35)
5. Transport: PA(12:0/16:0) [Endoplasmic Reticulum] => PA(12:0/16:0) [Mitochondrial Outer Membrane]; transporter: ERMES COMPLEX (MMM1, MDM12, MDM10, MDM34)
6. PA(12:0/16:0) + Cytidine triphosphate + Hydrogen Ion => CDP-DG(12:0/16:0) + Pyrophosphate; catalyst: Phosphatidate cytidylyltransferase (CDS1, TAM41); EC 2.7.7.41
7. CDP-DG(12:0/16:0) + Glycerol 3-phosphate => Cytidine monophosphate + PGP(16:0/16:0) + Hydrogen Ion; catalyst: CDP-diacylglycerol--glycerol-3-phosphate 3-phosphatidyltransferase (PGS1); EC 2.7.8.5
8. Water + PGP(16:0/16:0) => PG(16:0/16:0) + Phosphate; catalyst: Phosphatidylglycerophosphatase GEP4, mitochondrial (GEP4); EC 3.1.3.27
9. PG(16:0/16:0) + CDP-DG(18:1(11Z)/20:1(11Z)) => Cytidine monophosphate + Hydrogen Ion + CL(12:0/16:0/18:1(11Z)/20:1(11Z)); catalyst: Cardiolipin synthase (CMP-forming) (CRD1); EC 2.7.8.41
10. CL(12:0/16:0/18:1(11Z)/20:1(11Z)) => CL(12:0/16:0/18:1(11Z)/20:1(11Z)) (the change is not specified)
11. CL(12:0/16:0/18:1(11Z)/20:1(11Z)) => 1-MLCL(0:0/16:0/16:0/16:0); catalyst: lipase Cldp1 (CENPK1137D_3078)
12. 1-MLCL(0:0/16:0/16:0/16:0) => 2-MLCL(16:0/16:0/16:0/0:0)
13. 2-MLCL(16:0/16:0/16:0/0:0) => 2-MLCL(16:0/16:0/16:0/0:0) (the change is not specified)
14. 2-MLCL(16:0/16:0/16:0/0:0) => CL(12:0/16:0/18:1(11Z)/20:1(11Z)); catalyst: transacylase Taz1p (CENPK1137D_1833)

Proteins:
Glycerol-3-phosphate O-acyltransferase 2 (GPT2, P36148); Glycerol-3-phosphate O-acyltransferase 1 (SCT1, P32784); acyl-CoA:lyso-phospholipid acyltransferase (ALE1, Q08548); Probable 1-acyl-sn-glycerol-3-phosphate acyltransferase (SLC1, P33333); Lipase 4 (TGL4, P36165); Lysophosphatidic acid:oleoyl-CoA acyltransferase 1 (LOA1, Q06508); Lipase 5 (TGL5, Q12043); CDP-diacylglycerol--glycerol-3-phosphate 3-phosphatidyltransferase (PGS1, P25578); Phosphatidate cytidylyltransferase, mitochondrial (TAM41, P53230); Phosphatidylglycerophosphatase GEP4, mitochondrial (GEP4, P38812); Protein UPS1, mitochondrial (UPS1, Q05776); Mitochondrial distribution and morphology protein 34 (MDM34, P53083); Phosphatidate cytidylyltransferase (CDS1, P38221); Mitochondrial distribution and morphology protein 35 (MDM35, O60200); Maintenance of mitochondrial morphology protein 1 (MMM1, P41800); Mitochondrial distribution and morphology protein 10 (MDM10, P18409); Mitochondrial distribution and morphology protein 12 (MDM12, Q92328); Cardiolipin synthase (CMP-forming) (CRD1, Q07560); lipase Cldp1 (CENPK1137D_3078, N1P9W4); transacylase Taz1p (CENPK1137D_1833, N1NWI7)

Metabolites:
(2E)-Hexadecenoyl-CoA; 1-MLCL(0:0/16:0/16:0/16:0); 1-palmitoylglycerol 3-phosphate; 2-MLCL(16:0/16:0/16:0/0:0); CDP-DG(12:0/16:0); CDP-DG(18:1(11Z)/20:1(11Z)); CL(12:0/16:0/18:1(11Z)/20:1(11Z)); Coenzyme A; Cytidine monophosphate; Cytidine triphosphate; Glycerol 3-phosphate; Glycerone phosphate; Hydrogen Ion; NADP; NADPH; PA(12:0/16:0); PG(16:0/16:0); PGP(16:0/16:0); Palmityl-CoA; Phosphate; Pyrophosphate; Water

Summary:
The biosynthesis of cardiolipin (CL) begins in the endoplasmic reticulum. Glycerone phosphate interacts with an NADPH resulting in the release of NADP and glycerol 3-phosphate. Glycerol 3-phosphate reacts with glycerol-3-phosphate O-acyltransferase resulting in the release of 1-acyl-sn-glycerol 3-phosphate (lysophosphatidic acid or LysoPA). The resulting compound reacts with an acyl-CoA via lysophosphatidate acyltransferase, resulting in the release of a phosphatidic acid (PA or 1,2-diacyl-sn-glycerol 3-phosphate). Phosphatidic acid is transported to the mitochondrial outer membrane. Once in, it gets transported into the mitochondrial inner membrane. The phosphatidic acid reacts with cytidine triphosphate through a phosphatidate cytidyltransferase resulting in the release of a CDP-diacylglycerol (CDP-DG). The resulting compound reacts with a glycerol 3-phosphate through a CDP-diacylglycerol-glycerol-3-phosphate 3-phosphatidyltransferase resulting in the release of cytidine monophosphate and phosphatidylglycerophosphate (PGP). PGP reacts with phosphatidylglycerophosphatase GEP4 resulting in the release of phosphatidylglycerol (PG). PG reacts with a CDP-DG through a cardiolipin synthase resulting in the release of CL and cytidine monophosphate. Cardiolipin remodelling begins with the removal of an acyl chain to form 1-monolysocardiolipin (1-MLCL) via the lipase Cld1p. This is followed by the enzyme Taz1p transferring an acyl chain from a phospholipid (e.g. phosphatidylcholine) to reform cardiolipin.